# Two-component system - Acetobacter pasteurianus IFO 3283-26
KEGG pathway apx02020
Organism: Acetobacter pasteurianus IFO 3283-26 (Prokaryotes > Bacteria > Alphaproteobacteria > Acetobacter)
Genes are placed on KEGG's reference pathway by orthology. The organism may not use every step.
Only part of this genome's gene assignments is listed here.
Class: Environmental Information Processing > Signal transduction

Interactions and regulation (reference wiring, genes placed by orthology):
* Orthophosphate is linked to phoR (relation type not given).
* phoR activates phoB by phosphorylation.
* Potassium cation is linked to envZ (relation type not given).
* envZ activates ompR by phosphorylation.
* Potassium cation activates kdpD.
* kdpD activates kdpE by phosphorylation.
* kdpE induces expression of kdpA, kdpB and kdpC.
* APA26_16720 [glnD] activates glnBK.
* glnBK activates ntrB.
* ntrB activates ntrC by phosphorylation.
* ntrC induces expression of APA26_06310 [glnA].
* Nitrogen is linked to ntrB and ntrY (relation type not given).
* ntrY activates ntrX by phosphorylation.
* chvG activates chvI by phosphorylation.

Genes:
* APA26_08070: ubiquinol-cytochrome c reductase cytochrome b [K00410]
* APA26_18610: ubiquinol-cytochrome c reductase iron-sulfur subunit [K00411; EC 7.1.1.8]
* APA26_08080: ubiquinol-cytochrome c reductase cytochrome c1 [K00413]
* APA26_15390: cytochrome bd ubiquinol oxidase subunit I [K00425; EC 7.1.1.7]
* APA26_21500: cytochrome bd ubiquinol oxidase subunit I [K00425; EC 7.1.1.7]
* APA26_15380: cytochrome bd ubiquinol oxidase subunit II [K00426; EC 7.1.1.7]
* APA26_21490: cytochrome bd ubiquinol oxidase subunit II [K00426; EC 7.1.1.7]
* APA26_16720: uridylyltransferase PII [K00990; EC 2.7.7.59]
* APA26_05690: acyl-CoA transferase [K01035; EC 2.8.3.8, 2.8.3.9]
* kdpA (APA26_40500): potassium-transporting ATPase potassium-binding subunit [K01546]
* kdpA (APA26_43100): potassium-transporting ATPase potassium-binding subunit [K01546]
* kdpB (APA26_40510): potassium transporter ATPase B chain KdpB [K01547; EC 7.2.2.6]
* kdpB (APA26_43110): potassium transporter ATPase B chain KdpB [K01547; EC 7.2.2.6]
* kdpC (APA26_40520): potassium-transporting ATPase KdpC subunit [K01548]
* kdpC (APA26_43120): potassium-transporting ATPase KdpC subunit [K01548]
* APA26_06310: glutamine synthetase [K01915; EC 6.3.1.2]
* APA26_00780: cytochrome c oxidase assembly protein [K02259; EC 1.17.99.9]
* dnaA (APA26_12320): chromosomal replication initiator protein [K02313]
* glnBK (APA26_06300): nitrogen regulatory protein P-II 1 [K04751]
* degP (APA26_07240): endopeptidase DegP/Do [K04771; EC 3.4.21.107]
* degP (APA26_24860): endopeptidase DegP/Do [K04771; EC 3.4.21.107]
* htrA (APA26_25660): endopeptidase DegP/Do [K04771; EC 3.4.21.107]
* APA26_12920: hypothetical protein [K07127; EC 3.5.2.17]
* fecR_pupR (APA26_13600): transmembrane sensor [K07165]
* fecR_pupR (APA26_13630): transmembrane sensor [K07165]
* fecR_pupR (APA26_15870): transmembrane sensor [K07165]
* phoR (APA26_03180): two component sensor histidine kinase PhoR [K07636; EC 2.7.13.3]
* envZ (APA26_17050): two component sensor histidine kinase EnvZ [K07638; EC 2.7.13.3]
* kdpD (APA26_40530): two component sensor histidine kinase KdpD [K07646; EC 2.7.13.3]
* kdpD (APA26_43130): two component sensor histidine kinase KdpD [K07646; EC 2.7.13.3]
* phoB (APA26_03170): two-component system, OmpR family, phosphate regulon response regulator PhoB [K07657]
* ompR (APA26_17060): two-component system, OmpR family, phosphate regulon response regulator OmpR [K07659]
* kdpE (APA26_40540): two component response regulator KdpE [K07667]
* kdpE (APA26_43140): two component response regulator KdpE [K07667]
* ntrB (APA26_17520): two component sensor histidine kinase NtrB [K07708; EC 2.7.13.3]
* ntrC (APA26_17510): two-component system, NtrC family, nitrogen regulation response regulator GlnG [K07712]
* acrB (APA26_09640): multidrug efflux pump [K07788]
* acrB (APA26_09630): multidrug efflux pump [K07789]
* acrB (APA26_09650): membrane fusion protein, multidrug efflux system [K07799]
* APA26_11890: cytochrome c [K08738]
* APA26_15150: acid phosphatase precursor [K09474; EC 3.1.3.2]
* APA26_22340: sodium:dicarboxylate symporter [K11103]
* APA26_15300: outer membrane efflux protein [K12340]
* ctrA (APA26_26130): two-component system, cell cycle response regulator CtrA [K13584]
* APA26_00810: two component hybrid sensor histidine kinase and regulator [K13587; EC 2.7.13.3]
* ntrY (APA26_17500): two component sensor histidine kinase NtrY [K13598; EC 2.7.13.3]
* ntrX (APA26_17490): two-component system, NtrC family, nitrogen regulation response regulator NtrX [K13599]
* chvG (APA26_02870): two component sensor histidine kinase ChvG [K14980; EC 2.7.13.3]
* chvI (APA26_02880): two-component system, OmpR family, response regulator ChvI [K14981]
